One subsystem of Path2Models BMID000000140694, a genome-scale metabolic model of Gemmatimonas aurantiaca (strain T-27 / DSM 14586 / JCM 11422 / NBRC 100505): 30 reactions and 67 genes.
The model assigns no subsystems; reactions are grouped by the KEGG pathway of their KEGG reaction, so a group may be only a fragment of its pathway. Arrows are two-way because the pipeline did not curate directions.

reaction | equation | compartment | EC | gene rule | PMID
Succinate:CoA ligase (ADP-forming) | ADP + phosphate + succinyl-CoA(5-) <-> CoA + succinate(2-) + ATP | intracellular | 6.2.1.4, 6.2.1.5 | GAU_1645 or GAU_1646 | -
Succinate:(acceptor) oxidoreductase | H(+) + succinate(2-) + FAD <-> H(+) + FADH2 + fumarate(2-) | intracellular | 1.3.5.1, 1.3.99.1 | GAU_1667 or GAU_1668 or GAU_1669 | -
(S)-malate hydro-lyase (fumarate-forming) | H2O + fumarate(2-) <-> (S)-malate | intracellular | 4.2.1.2 | GAU_3281 or MetaCyc_GI3W_3334_MONOMER | -
(S)-malate:NAD+ oxidoreductase | H(+) + NADH(2-) + oxaloacetate <-> NAD(+) + (S)-malate | intracellular | 1.1.1.299, 1.1.1.37, 1.1.1.38 | GAU_1670 or MetaCyc_GI3W_1699_MONOMER | -
succinyl-CoA:malate CoA-transferase | succinyl-CoA(5-) + (S)-malate <-> (S)-malyl-CoA + succinate(2-) | intracellular | 2.8.3.- | GAU_1645 or GAU_1646 | -
(3S)-3-carboxy-3-hydroxypropanoyl-CoA glyoxylate-lyase (acetyl-CoA-forming) | acetyl-CoA(4-) + glyoxylate <-> (S)-malyl-CoA | intracellular | 4.1.3.24 | - | -
(S)-3-Hydroxybutanoyl-CoA:NAD+ oxidoreductase | H(+) + NADH(2-) + acetoacetyl-CoA(4-) <-> (S)-3-hydroxybutanoyl-CoA(4-) + NAD(+) | intracellular | 1.1.1.157, 1.1.1.211, 1.1.1.35 | GAU_2755 or GAU_2856 or GAU_1058 or GAU_1291 | -
(S)-3-Hydroxybutanoyl-CoA hydro-lyase | H2O + crotonoyl-CoA(4-) <-> (S)-3-hydroxybutanoyl-CoA(4-) | intracellular | 4.2.1.-, 4.2.1.116, 4.2.1.17, 4.2.1.55 | GAU_2856 or GAU_0816 or MetaCyc_GI3W_1065_MONOMER or MetaCyc_GI3W_1074_MONOMER or MetaCyc_GI3W_2808_MONOMER or MetaCyc_GI3W_2909_MONOMER or MetaCyc_GI3W_3326_MONOMER or MetaCyc_GI3W_3638_MONOMER | -
5-methyltetrahydrofolate:NAD+ oxidoreductase | H(+) + NADH(2-) + (6R)-5,10-methylenetetrahydrofolate <-> 5-methyltetrahydrofolate(2-) + NAD(+) | intracellular | 1.5.1.20 | MetaCyc_GI3W_560_MONOMER | -
isocitrate hydro-lyase (cis-aconitate-forming) | H2O + cis-aconitate(3-) <-> isocitrate(3-) | intracellular | 4.2.1.3 | GAU_2620 | -
Isocitrate:NADP+ oxidoreductase (decarboxylating) | CO(2) + 2-oxoglutarate + NADPH <-> NADP(+) + isocitrate(3-) | intracellular | 1.1.1.42 | GAU_2329 or GAU_2477 | -
3-oxopropanoate:NADP+ oxidoreductase (CoA-malonylating) | H(+) + malonyl-CoA(5-) + NADPH <-> CoA + 3-oxopropanoate + NADP(+) | intracellular | 1.2.1.-, 1.2.1.18, 1.2.1.75 | GAU_3553 | -
5,10-methylenetetrahydrofolate:NADP+ oxidoreductase | (6R)-5,10-methylenetetrahydrofolate + NADP(+) <-> (6R)-5,10-methenyltetrahydrofolate + NADPH | intracellular | 1.5.1.5 | GAU_1870 or MetaCyc_GI3W_1904_MONOMER | -
5,10-Methenyltetrahydrofolate 5-hydrolase (decyclizing) | H2O + (6R)-5,10-methenyltetrahydrofolate <-> H(+) + 10-formyltetrahydrofolate(2-) | intracellular | 3.5.4.9, 6.3.4.3 | GAU_1870 or MetaCyc_GI3W_1904_MONOMER | -
Formate:tetrahydrofolate ligase (ADP-forming) | ATP + formate + (6S)-5,6,7,8-tetrahydrofolate <-> 10-formyltetrahydrofolate(2-) + ADP + phosphate | intracellular | 3.5.4.9, 6.3.4.3 | GAU_3742 or GAU_1279 or GAU_1280 or MetaCyc_GI3W_3795_MONOMER | -
formate:NADP+ oxidoreductase | formate + NADP(+) <-> CO(2) + NADPH | intracellular | 1.2.1.2, 1.2.1.43 | GAU_2383 or GAU_2384 or GAU_2385 or GAU_2387 | -
2-oxoglutarate:ferredoxin oxidoreductase (decarboxylating) | 2 H(+) + CO(2) + 2 reduced ferredoxin + succinyl-CoA(5-) <-> CoA + 2 oxidized ferredoxin + 2-oxoglutarate | intracellular | 1.2.7.3 | GAU_2381 or GAU_2382 or GAU_0390 or GAU_0476 or GAU_0480 or GAU_0745 or GAU_1993 | -
pyruvate:ferredoxin 2-oxidoreductase (CoA-acetylating) | H(+) + CO(2) + reduced ferredoxin + acetyl-CoA(4-) <-> CoA + oxidized ferredoxin + pyruvate | intracellular | 1.2.7.-, 1.2.7.1 | GAU_0476 or GAU_0745 or GAU_0748 or GAU_0749 or GAU_0750 | -
ATP:pyruvate,water phosphotransferase | H2O + pyruvate + ATP <-> 2 H(+) + AMP + phosphoenolpyruvate + phosphate | intracellular | 2.7.9.2 | GAU_1104 | -
phosphate:oxaloacetate carboxy-lyase (adding phosphate;phosphoenolpyruvate-forming) | H(+) + oxaloacetate + phosphate <-> CO(2) + H2O + phosphoenolpyruvate | intracellular | 4.1.1.31 | GAU_3748 or GAU_2166 | -
citrate hydro-lyase (cis-aconitate-forming) | H2O + cis-aconitate(3-) <-> citrate | intracellular | 4.2.1.3, 4.2.1.4 | GAU_2620 or MetaCyc_GI3W_2671_MONOMER | -
acetyl-CoA:oxaloacetate C-acetyltransferase [(pro-S)-carboxymethyl-forming, ADP-phosphorylating] | CoA + citrate + ATP <-> acetyl-CoA(4-) + oxaloacetate + ADP + phosphate | intracellular | 2.3.3.8, 4.1.3.6 | GAU_0571 | -
Acetate:CoA ligase (AMP-forming) | diphosphate(3-) + AMP + acetyl-CoA(4-) <-> CoA + acetate + ATP | intracellular | 6.2.1.1 | GAU_2600 or MetaCyc_GI3W_2651_MONOMER | -
ATP:acetate phosphotransferase | acetyl phosphate(2-) + ADP <-> acetate + ATP | intracellular | 2.7.2.1, 2.7.2.15 | GAU_2221 or MetaCyc_GI3W_2270_MONOMER | -
Acetyl-CoA:acetyl-CoA C-acetyltransferase | CoA + acetoacetyl-CoA(4-) <-> 2 acetyl-CoA(4-) | intracellular | 2.3.1.16, 2.3.1.9 | GAU_1289 or GAU_3244 | -
acetyl-CoA:phosphate acetyltransferase | CoA + acetyl phosphate(2-) <-> acetyl-CoA(4-) + phosphate | intracellular | 2.3.1.8 | GAU_1886 or MetaCyc_GI3W_1920_MONOMER | -
Acetyl-CoA:carbon-dioxide ligase (ADP-forming) | H(+) + malonyl-CoA(5-) + ADP + phosphate <-> acetyl-CoA(4-) + ATP + bicarbonate | intracellular | 6.4.1.2 | GAU_0736 or GAU_1756 or GAU_1923 or GAU_1925 | -
Propanoyl-CoA:carbon-dioxide ligase (ADP-forming) | H(+) + (S)-methylmalonyl-CoA(5-) + ADP + phosphate <-> ATP + bicarbonate + propionyl-CoA(4-) | intracellular | 6.4.1.3 | GAU_1783 | -
(R)-Methylmalonyl-CoA CoA-carbonylmutase | succinyl-CoA(5-) <-> (R)-methylmalonyl-CoA(5-) | intracellular | 5.4.99.2 | GAU_1457 or GAU_1708 or GAU_2108 | -
3-Hydroxypropionyl-CoA hydro-lyase | H2O + acryloyl-CoA(4-) <-> 3-hydroxypropanoyl-CoA(4-) | intracellular | 4.2.1.116, 4.2.1.17 | GAU_2856 or MetaCyc_GI3W_824_MONOMER | -

Genes: GAU_2600, MetaCyc_GI3W_2651_MONOMER, GAU_2381, GAU_2382, GAU_0390, GAU_0476, GAU_0480, GAU_0745, GAU_1993, GAU_1645, GAU_1646, GAU_3281, MetaCyc_GI3W_3334_MONOMER, GAU_2620, MetaCyc_GI3W_2671_MONOMER, GAU_1670, MetaCyc_GI3W_1699_MONOMER, GAU_2755, GAU_2856, GAU_1058, GAU_1291, GAU_0816, MetaCyc_GI3W_1065_MONOMER, MetaCyc_GI3W_1074_MONOMER, MetaCyc_GI3W_2808_MONOMER, MetaCyc_GI3W_2909_MONOMER, MetaCyc_GI3W_3326_MONOMER, MetaCyc_GI3W_3638_MONOMER, GAU_1289, GAU_3244, GAU_1457, GAU_1708, GAU_2108, GAU_1783, MetaCyc_GI3W_824_MONOMER, GAU_1886, MetaCyc_GI3W_1920_MONOMER, GAU_2221, MetaCyc_GI3W_2270_MONOMER, GAU_2329, GAU_2477, GAU_3748, GAU_2166, GAU_0736, GAU_1756, GAU_1923, GAU_1925, GAU_3553, GAU_1667, GAU_1668, GAU_1669, GAU_1870, MetaCyc_GI3W_1904_MONOMER, GAU_3742, GAU_1279, GAU_1280, MetaCyc_GI3W_3795_MONOMER, GAU_0748, GAU_0749, GAU_0750, GAU_0571, GAU_1104, GAU_2383, GAU_2384, GAU_2385, GAU_2387, MetaCyc_GI3W_560_MONOMER

Subsystem: Carbon fixation pathways in prokaryotes